One subsystem of 214675.23.man (O2U/Lepto-Gluc-Metab), a genome-scale metabolic model of an organism or community that the file does not name: 6 reactions and 7 genes.
The model file names no subsystems; reactions are grouped by the subsystem or pathway that their identifiers have in BiGG, VMH, KEGG or MetaCyc, so a group may be only a fragment of its pathway.
Gene identifiers with a prefix, such as lis:LIL_11435, appear to be sequence matches in KEGG and can belong to other species.

- 5-Methyl-3-oxo-4-hexenoyl-CoA + CoA <=> Acetyl-CoA + Dimethylacryloyl-CoA in the cytosol. 3-methylcrotonyl-CoA:acetyl-CoA C-acyltransferase (EC 2.3.1.-, 2.3.1.16), encoded by lis:LIL_11435 or lil:LA_4114.
- 7-Methyl-3-oxo-6-octenoyl-CoA + CoA <=> 5-Methylhex-4-enoyl-CoA + Acetyl-CoA in the cytosol. 7-methyl-3-oxo-6-octenoyl-CoA:acetyl-CoA C-acyltransferase (EC 2.3.1.-, 2.3.1.16), encoded by lis:LIL_11435 or lil:LA_4114.
- (2E)-5-Methylhexa-2,4-dienoyl-CoA + H2O <=> 3-Hydroxy-5-methylhex-4-enoyl-CoA in the cytosol. 3-hydroxy-5-methylhex-4-enoyl-CoA hydro-lyase (EC 4.2.1.-, 4.2.1.17), encoded by lie:LIF_A2699 or lil:LA_1032 or lis:LIL_10573.
- (R)-(+)-Citronellal + H2O + NAD <=> Citronellate + NADH + 2 H+ in the cytosol. rxn07876 (EC 1.2.1.-), encoded by hbo:Hbor_19140.
- (S)-(-)-Citronellal + H2O + NAD <=> NADH + 2 H+ + Citronellate in the cytosol. rxn07885 (EC 1.2.1.-), encoded by hbo:Hbor_19140.
- 3-Hydroxy-3-(4-methylpent-3-en-1-yl)glutaryl-CoA <=> 7-Methyl-3-oxo-6-octenoyl-CoA + Acetate in the cytosol. 3-Hydroxy-3-(4-Methylpent-3-En-1-Yl)Glutaryl-Coa Acetate-Lyase (7-Methyl-3-Oxooct-6-Enoyl-Coa-Forming) (EC 4.1.3.26, 4.1.3.4), encoded by lis:LIL_12869.

Genes: lis:LIL_11435, lil:LA_4114, lie:LIF_A2699, lil:LA_1032, lis:LIL_10573, hbo:Hbor_19140, lis:LIL_12869

Subsystem: Geraniol degradation